Path2Models BMID000000141831: alpha-Linolenic acid metabolism
Organism: Saccharophagus degradans (strain 2-40 / ATCC 43961 / DSM 17024)
9 reactions and 4 genes.
The model assigns no subsystems; reactions are grouped by the KEGG pathway of their KEGG reaction, so a group may be only a fragment of its pathway. Arrows are two-way because the pipeline did not curate directions.

- CoA + OPC4-3-ketoacyl-CoA <-> acetyl-CoA(4-) + jasmonoyl-CoA in the intracellular. R07899 (EC 2.3.1.16), encoded by fadA [Sde_1606] or MetaCyc_GI2M_1632_MONOMER.
- CoA + OPC6-3-ketoacyl-CoA <-> acetyl-CoA(4-) + OPC4-CoA in the intracellular. R07895 (EC 2.3.1.16), encoded by fadA [Sde_1606] or MetaCyc_GI2M_1632_MONOMER.
- CoA + OPC8-3-ketoacyl-CoA <-> acetyl-CoA(4-) + OPC6-CoA in the intracellular. R07891 (EC 2.3.1.16), encoded by fadA [Sde_1606] or MetaCyc_GI2M_1632_MONOMER.
- H(+) + NADH(2-) + OPC4-3-ketoacyl-CoA <-> OPC4-3-hydroxyacyl-CoA + NAD(+) in the intracellular. R07898 (EC 1.1.1.211, 1.1.1.35), encoded by MetaCyc_GI2M_1631_MONOMER.
- H2O + OPC4-trans-2-enoyl-CoA <-> OPC4-3-hydroxyacyl-CoA in the intracellular. R07897 (EC 4.2.1.17, 4.2.1.74), encoded by MetaCyc_GI2M_2416_MONOMER.
- H(+) + NADH(2-) + OPC6-3-ketoacyl-CoA <-> OPC6-3-hydroxyacyl-CoA + NAD(+) in the intracellular. R07894 (EC 1.1.1.211, 1.1.1.35), encoded by MetaCyc_GI2M_1631_MONOMER.
- H2O + OPC6-trans-2-enoyl-CoA <-> OPC6-3-hydroxyacyl-CoA in the intracellular. R07893 (EC 4.2.1.17, 4.2.1.74), encoded by MetaCyc_GI2M_2416_MONOMER.
- H(+) + NADH(2-) + OPC8-3-ketoacyl-CoA <-> OPC8-3-hydroxyacyl-CoA + NAD(+) in the intracellular. R07890 (EC 1.1.1.211, 1.1.1.35), encoded by MetaCyc_GI2M_1631_MONOMER.
- H2O + OPC8-trans-2-enoyl-CoA <-> OPC8-3-hydroxyacyl-CoA in the intracellular. R07889 (EC 4.2.1.17, 4.2.1.74), encoded by MetaCyc_GI2M_2416_MONOMER.